One subsystem of iAF692_trimmed (PhysiCelldFBA/PhysiCelldFBA), a genome-scale metabolic model of an organism or community that the file does not name: 17 reactions and 25 genes.
The model file names no subsystems; reactions are grouped by the subsystem or pathway that their identifiers have in BiGG, VMH, KEGG or MetaCyc, so a group may be only a fragment of its pathway.

1. Diphosphoglycerate phosphatase
   2 3 Disphospho D glycerate + H2O -> 3-Phospho-D-glycerate + Phosphate  (cytosol)

2. Phosphoglycerate kinase, EC 2.7.2.3
   3-Phospho-D-glycerate + ATP <-> 3-Phospho-D-glyceroyl phosphate + ADP  (cytosol)
   Genes: Mbar_A1808 or Mbar_A3562

3. Acylphosphatase, EC 3.6.1.7
   3-Phospho-D-glyceroyl phosphate + H2O -> 3-Phospho-D-glycerate + H+ + Phosphate  (cytosol)
   Genes: Mbar_A3282

4. Phosphoglycerate mutase, EC 5.4.2.1, 5.4.2.11, 5.4.2.12
   D-Glycerate 2-phosphate <-> 3-Phospho-D-glycerate  (cytosol)
   Genes: Mbar_A3283 or Mbar_A1223 or Mbar_A2222

5. Glyceraldehyde-3-phosphate dehydrogenase, EC 1.2.1.12, 1.2.1.59
   Glyceraldehyde 3-phosphate + Nicotinamide adenine dinucleotide + Phosphate <-> 3-Phospho-D-glyceroyl phosphate + H+ + Nicotinamide adenine dinucleotide - reduced  (cytosol)
   Genes: Mbar_A3564 or Mbar_A2189

6. Glyceraldehyde-3-phosphate dehydrogenase (NAD(P)+) (phosphorylating), EC 1.2.1.13, 1.2.1.59
   3-Phospho-D-glyceroyl phosphate + H+ + Nicotinamide adenine dinucleotide phosphate - reduced <-> Glyceraldehyde 3-phosphate + Nicotinamide adenine dinucleotide phosphate + Phosphate  (cytosol)
   Genes: Mbar_A3564 or Mbar_A2189

7. Fructose-bisphosphate aldolase, EC 4.1.2.13
   D-Fructose 1,6-bisphosphate <-> Dihydroxyacetone phosphate + Glyceraldehyde 3-phosphate  (cytosol)
   Genes: Mbar_A2224 or Mbar_A0753 or Mbar_A0176

8. Triose-phosphate isomerase, EC 5.3.1.1
   Dihydroxyacetone phosphate <-> Glyceraldehyde 3-phosphate  (cytosol)
   Genes: Mbar_A0934

9. Enolase, EC 4.2.1.11
   D-Glycerate 2-phosphate <-> H2O + Phosphoenolpyruvate  (cytosol)
   Genes: Mbar_A2850

10. Pyruvate kinase, EC 2.7.1.40
   ADP + H+ + Phosphoenolpyruvate -> ATP + Pyruvate  (cytosol)
   Genes: Mbar_A0175

11. L-lactate dehydrogenase, EC 1.1.1.27
   L-Lactate + Nicotinamide adenine dinucleotide <-> H+ + Nicotinamide adenine dinucleotide - reduced + Pyruvate  (cytosol)

12. Phosphoenolpyruvate synthase, EC 2.7.9.2
   ATP + H2O + Pyruvate -> AMP + 2 H+ + Phosphoenolpyruvate + Phosphate  (cytosol)
   Genes: Mbar_A2223 or Mbar_A3094 or Mbar_A3264

13. ADP-dependent glucokinase, EC 2.7.1.147
   ADP + D-Glucose -> AMP + D-Glucose 6-phosphate + H+  (cytosol)
   Genes: Mbar_A2005

14. Glucose-6-phosphate isomerase, EC 5.3.1.9
   D-Glucose 6-phosphate <-> D-Fructose 6-phosphate  (cytosol)
   Genes: Mbar_A1750

15. PFK  adp, EC 2.7.1.146
   ADP + D-Fructose 6-phosphate -> AMP + D-Fructose 1,6-bisphosphate + H+  (cytosol)
   Genes: Mbar_A2004

16. Fructose-bisphosphatase, EC 3.1.3.11
   D-Fructose 1,6-bisphosphate + H2O -> D-Fructose 6-phosphate + Phosphate  (cytosol)
   Genes: Mbar_A1836

17. Glycogen phosphorylase
   Glycogen + Phosphate -> D-Glucose 1-phosphate  (cytosol)
   Genes: Mbar_A1369 or Mbar_A3653 or Mbar_A3640 or Mbar_A2997

Subsystem: Glycolysis / Gluconeogenesis